Lysine biosynthesis in Helicobacter pylori 26695-1
Subsystem of 1391726.3 (emmamglass/Bacterial_Pathogens_GENRE_Database), a genome-scale metabolic model of Helicobacter pylori 26695-1. It holds 10 reactions and 11 genes.
The model file names no subsystems; reactions are grouped by the subsystem or pathway that their identifiers have in BiGG, VMH, KEGG or MetaCyc, so a group may be only a fragment of its pathway.
Identifiers like hpy:HP0212 are KEGG genes, often of other species, which seem to stand in for this genome's matching genes.

- N-Succinyl-L-2,6-diaminopimelate + H2O <-> Succinate + LL-2,6-Diaminopimelate in the cytosol. N-Succinyl-LL-2,6-diaminoheptanedioate amidohydrolase (EC 3.5.1.18), encoded by hpy:HP0212.
- LL-2,6-Diaminopimelate <-> meso-2,6-Diaminopimelate in the cytosol. DAPE (EC 5.1.1.7), encoded by hpy:HP0566.
- UDP-N-acetylmuramoyl-L-alanyl-D-glutamate + ATP + meso-2,6-Diaminopimelate -> UDP-N-acetylmuramoyl-L-alanyl-D-gamma-glutamyl-meso-2-6-diaminopimelate + ADP + Phosphate + H+ in the cytosol. Udp-N-Acetylmuramoyl-L-Alanyl-D-Glutamate:(L)-Meso-2,6-Diaminoheptanedioate Gamma-Ligase (Adp-Forming) (EC 6.3.2.13), encoded by hpy:HP1494.
- Ala-Ala + UDP-N-acetylmuramoyl-L-alanyl-D-gamma-glutamyl-meso-2-6-diaminopimelate + ATP <-> UDP-N-acetylmuramoyl-L-alanyl-D-glutamyl-6-carboxy-L-lysyl-D-alanyl- D-alanine + ADP + Phosphate + H+ in the cytosol. UDP-N-acetylmuramoyl-L-alanyl-D-glutamyl-meso-2,6-diaminopimeloyl-D-alanyl-D-alanine synthetase (EC 6.3.2.10, 6.3.2.15), encoded by hmo:HM1_1592 or slac:SKTS_14590 or hpy:HP0740.
- H+ + meso-2,6-Diaminopimelate -> CO2 + L-Lysine in the cytosol. DAP-decarboxylase (EC 4.1.1.20), encoded by hpy:HP0290.
- Saccharopine + H2O + NAD <-> NADH + 2-Oxoglutarate + L-Lysine + H+ in the cytosol. N6-(L-1,3-Dicarboxypropyl)-L-Lysine:Nad+ Oxidoreductase (L-Lysine-Forming) (EC 1.5.1.7), encoded by hpy:HP1507.
- 2-Oxoglutarate + N-Succinyl-L-2,6-diaminopimelate <-> L-Glutamate + N-Succinyl-L-2-amino-6-oxopimelate in the cytosol. N-Succinyl-L-2,6-Diaminoheptanedioate:2-Oxoglutarate Amino-Transferase (EC 2.6.1.17), encoded by hty:BN2458_PEG1336.
- tetrahydrodipicolinate + H2O + Succinyl-CoA <-> N-Succinyl-L-2-amino-6-oxopimelate + CoA in the cytosol. Succinyl-Coa:2,3,4,5-Tetrahydropyridine-2,6-Dicarboxylate N-Succinyltransferase (EC 2.3.1.117), encoded by hpy:HP0626.
- NAD + tetrahydrodipicolinate <-> Dihydrodipicolinate + NADH + H+ in the cytosol. (S)-2,3,4,5-tetrahydropyridine-2,6-dicarboxylate:NAD(P)+ oxidoreductase (EC 1.3.1.26), encoded by hpy:HP0510.
- NADP + tetrahydrodipicolinate <-> NADPH + H+ + Dihydrodipicolinate in the cytosol. (S)-2,3,4,5-tetrahydropyridine-2,6-dicarboxylate:NAD(P)+ oxidoreductase (EC 1.3.1.26), encoded by hpy:HP0510.

Genes: hmo:HM1_1592, slac:SKTS_14590, hpy:HP0740, hpy:HP0212, hpy:HP1507, hpy:HP0566, hpy:HP1494, hpy:HP0290, hpy:HP0626, hty:BN2458_PEG1336, hpy:HP0510